# Metabolic pathways - Heyndrickxia vini (part 7 of 7)
KEGG pathway bvj01100
Organism: Heyndrickxia vini (Prokaryotes > Bacteria > Bacilli > Heyndrickxia)
Derived from the reference map by orthology, which does not show that the pathway is active here.
Only part of this genome's gene assignments is listed here.

Further reactions
- N-Acetyl-D-glucosamine 6-phosphate <=> N-Acetyl-D-mannosamine 6-phosphate (R02087, EC 5.1.3.9). Catalysed by N-acylglucosamine-6-phosphate 2-epimerase: I5776_04280.
- N-Acetyl-D-glucosamine 6-phosphate <=> N-Acetylmuramic acid 6-phosphate. (R)-Lactate + N-Acetyl-D-glucosamine 6-phosphate <=> N-Acetylmuramic acid 6-phosphate + H2O (R08555, EC 4.2.1.126). Catalysed by N-acetylmuramic acid 6-phosphate etherase: murQ (I5776_20335).
- CDP-diacylglycerol <=> Phosphatidylglycerophosphate. CDP-diacylglycerol + sn-Glycerol 3-phosphate <=> CMP + Phosphatidylglycerophosphate (R01801, EC 2.7.8.5). Catalysed by CDP-diacylglycerol---glycerol-3-phosphate 3-phosphatidyltransferase: pgsA (I5776_12345).
- Phosphatidylglycerophosphate <=> Phosphatidylglycerol. Phosphatidylglycerophosphate + H2O <=> Phosphatidylglycerol + Orthophosphate (R02029, EC 3.1.3.27). Catalysed by phosphatidylglycerophosphatase: I5776_07820.
- Cardiolipin <=> Phosphatidylglycerol. 2 Phosphatidylglycerol <=> Cardiolipin + Glycerol (R07390, EC 2.7.8.-). Catalysed by cardiolipin synthase A/B: cls (I5776_04965), cls (I5776_20135).
- D-Glucose 6-phosphate <=> D-Glucose. ATP + D-Glucose <=> ADP + D-Glucose 6-phosphate (R00299, EC 2.7.1.2). Catalysed by glucokinase: I5776_03845, I5776_08205, I5776_15900.
- D-Glucose 6-phosphate <=> D-Fructose 6-phosphate (R00771, EC 5.3.1.9). Catalysed by glucose-6-phosphate isomerase: I5776_06260.
- D-Ornithine <=> 5-Amino-2-oxopentanoic acid. D-Ornithine + 2-Oxo acid <=> 5-Amino-2-oxopentanoic acid + D-Amino acid (R02459, EC 2.6.1.21). Catalysed by D-alanine transaminase: dat.
- Glutathione <=> Cys-Gly. Glutathione + H2O <=> Cys-Gly + L-Glutamate (R00494, EC 3.4.19.13). Catalysed by gamma-glutamyltranspeptidase / glutathione hydrolase: I5776_04915.
- Cys-Gly <=> Glycine + L-Cysteine. Cys-Gly + H2O <=> L-Cysteine + Glycine (R00899, EC 3.4.11.1). Catalysed by leucyl aminopeptidase: I5776_06180.
- Glutathione <=> (5-L-Glutamyl)-L-amino acid. Glutathione + L-Amino acid <=> Cys-Gly + (5-L-Glutamyl)-L-amino acid (R01262, EC 2.3.2.2). Catalysed by gamma-glutamyltranspeptidase / glutathione hydrolase: I5776_04915.
- R-S-Glutathione <=> R-S-Cysteinylglycine. R-S-Glutathione + H2O <=> R-S-Cysteinylglycine + L-Glutamate (R03916, EC 2.3.2.2). Catalysed by gamma-glutamyltranspeptidase / glutathione hydrolase: I5776_04915.
- R-S-Cysteinylglycine <=> S-Substituted L-cysteine. R-S-Cysteinylglycine + H2O <=> S-Substituted L-cysteine + Glycine (R04951, EC 3.4.11.1). Catalysed by leucyl aminopeptidase: I5776_06180.
- Glutathione disulfide <=> Glutathione. Hydrogen peroxide + 2 Glutathione <=> Glutathione disulfide + 2 H2O (R00274, EC 1.11.1.9). Catalysed by glutathione peroxidase: I5776_10970.
- Nitroalkane <=> Nitrite. Ethylnitronate + Oxygen + Reduced FMN <=> Acetaldehyde + Nitrite + FMN + H2O (R00025, EC 1.13.12.16). Catalysed by nitronate monooxygenase: I5776_19810.
- Peptide <=> L-Proline. Peptide + H2O <=> L-Proline + Peptide (R00135, EC 3.4.11.5). Catalysed by proline iminopeptidase: I5776_04030.
- L-Asparagine <=> L-Aspartate. L-Asparagine + H2O <=> L-Aspartate + Ammonia (R00485, EC 3.5.1.1). Catalysed by L-asparaginase: I5776_09010.
- Formamide <=> Ammonia. Formamide + H2O <=> Formate + Ammonia (R00524, EC 3.5.1.49). Catalysed by formamidase: I5776_10860.
- L-Asparagine <=> L-Aspartate. ATP + L-Aspartate + L-Glutamine + H2O <=> AMP + Diphosphate + L-Asparagine + L-Glutamate (R00578, EC 6.3.5.4). Catalysed by asparagine synthase (glutamine-hydrolysing): asnB (I5776_06520), asnB (I5776_20420).
- ITP <=> IDP. ITP + H2O <=> IDP + Orthophosphate (R00719, EC 3.6.1.73). Catalysed by inosine/xanthosine triphosphatase: I5776_06660.
- ITP <=> IMP. ITP + H2O <=> IMP + Diphosphate (R00720, EC 3.6.1.66). Catalysed by XTP/dITP diphosphohydrolase: I5776_07215.
- ITP <=> IDP. ATP + IDP <=> ADP + ITP (R00722, EC 2.7.4.6). Catalysed by nucleoside-diphosphate kinase: ndk.
- Ethanol <=> Acetaldehyde. Ethanol + NADP+ <=> Acetaldehyde + NADPH + H+ (R00746, EC 1.1.1.2). Catalysed by alcohol dehydrogenase (NADP+): I5776_10780.
- Ethanol <=> Acetaldehyde. Ethanol + NAD+ <=> Acetaldehyde + NADH + H+ (R00754, EC 1.1.1.1). Catalysed by alcohol dehydrogenase: I5776_15375; S-(hydroxymethyl)glutathione dehydrogenase / alcohol dehydrogenase: I5776_03150; alcohol dehydrogenase, propanol-preferring: I5776_15005.
- D-Ribose <=> D-Ribose 5-phosphate. ATP + D-Ribose <=> ADP + D-Ribose 5-phosphate (R01051, EC 2.7.1.15). Catalysed by ribokinase: rbsK (I5776_10755).
- ADP-ribose <=> D-Ribose 5-phosphate. ADP-ribose + H2O <=> AMP + D-Ribose 5-phosphate (R01054, EC 3.6.1.13, 3.6.1.-). Catalysed by ADP-ribose diphosphatase: I5776_08770.
- Butanoylphosphate <=> Butanoyl-CoA. Butanoyl-CoA + Orthophosphate <=> CoA + Butanoylphosphate (R01174, EC 2.3.1.19). Catalysed by phosphate butyryltransferase: yqiS (I5776_08490).
- O-Acetyl-L-homoserine <=> L-Homocysteine. O-Acetyl-L-homoserine + Hydrogen sulfide <=> L-Homocysteine + Acetate (R01287, EC 2.5.1.49). Catalysed by O-acetylhomoserine (thiol)-lyase: I5776_04975.
- 2-Oxosuccinamate <=> Oxaloacetate. 2-Oxosuccinamate + H2O <=> Oxaloacetate + Ammonia (R00348, EC 3.5.1.3). Catalysed by omega-amidase: I5776_10840.
- Acyl-[acyl-carrier protein] <=> trans-2,3-Dehydroacyl-[acyl-carrier protein]. Acyl-[acyl-carrier protein] + NADP+ <=> trans-2,3-Dehydroacyl-[acyl-carrier protein] + NADPH + H+ (R01404, EC 1.3.1.10, 1.3.1.104). Catalysed by enoyl-[acyl-carrier protein] reductase I: fabI; enoyl-[acyl-carrier protein] reductase III: fabL.
- 5-Methylcytosine <=> Thymine. 5-Methylcytosine + H2O <=> Thymine + Ammonia (R01411, EC 3.5.4.1). Catalysed by cytosine/creatinine deaminase: I5776_20945.
- Cob(I)alamin <=> Cobamide coenzyme. ATP + Cob(I)alamin <=> Triphosphate + Cobamide coenzyme (R01492, EC 2.5.1.17). Catalysed by cob(I)alamin adenosyltransferase: I5776_16080.
- Deoxycytidine <=> dCMP. ATP + Deoxycytidine <=> ADP + dCMP (R01666, EC 2.7.1.74). Catalysed by deoxyadenosine/deoxycytidine kinase: I5776_00100.
- (R)-S-Lactoylglutathione <=> (R)-Lactate. (R)-S-Lactoylglutathione + H2O <=> Glutathione + (R)-Lactate (R01736, EC 3.1.2.6). Catalysed by hydroxyacylglutathione hydrolase: I5776_08225.
- 2-Keto-D-gluconic acid <=> D-Gluconic acid. D-Gluconic acid + FAD <=> 2-Keto-D-gluconic acid + FADH2 (R01741, EC 1.1.99.3). Catalysed by gluconate 2-dehydrogenase alpha chain: I5776_05910, I5776_20765; gluconate 2-dehydrogenase gamma chain: I5776_05905, I5776_20770.
- O-Acetyl-L-homoserine <=> L-Homoserine. Acetyl-CoA + L-Homoserine <=> CoA + O-Acetyl-L-homoserine (R01776, EC 2.3.1.31). Catalysed by homoserine O-acetyltransferase/O-succinyltransferase: I5776_03335; homoserine O-succinyltransferase/O-acetyltransferase: metA.
- O-Acetyl-L-homoserine <=> L-Homocysteine. O-Acetyl-L-homoserine + Thiosulfate + Thioredoxin + H+ <=> L-Homocysteine + Sulfite + Thioredoxin disulfide + Acetate (R02026). Catalysed by O-acetylhomoserine (thiol)-lyase: I5776_04975.
- Imidazole-4-acetaldehyde <=> Imidazole-4-acetate. Imidazole-4-acetaldehyde + NAD+ + H2O <=> Imidazole-4-acetate + NADH + H+ (R04065, EC 1.2.1.3). Catalysed by aldehyde dehydrogenase (NAD+): I5776_09835, I5776_14835.
- D-Mannitol 1-phosphate <=> D-Fructose 6-phosphate. D-Mannitol 1-phosphate + NAD+ <=> D-Fructose 6-phosphate + NADH + H+ (R00758, EC 1.1.1.17). Catalysed by mannitol-1-phosphate 5-dehydrogenase: I5776_17455.
- (S)-Lactaldehyde <=> Methylglyoxal. (S)-Lactaldehyde + NADP+ <=> Methylglyoxal + NADPH + H+ (R02260, EC 1.1.1.283). Catalysed by methylglyoxal/glyoxal reductase: I5776_02285.
- Nicotinamide-beta-riboside <=> Nicotinamide. Nicotinamide-beta-riboside + Orthophosphate <=> Nicotinamide + alpha-D-Ribose 1-phosphate (R02294, EC 2.4.2.1). Catalysed by purine-nucleoside phosphorylase: I5776_08815; purine-nucleoside phosphorylase: deoD.
- Nicotinamide D-ribonucleotide <=> NAD+. ATP + Nicotinamide D-ribonucleotide <=> Diphosphate + NAD+ (R00137, EC 2.7.7.18). Catalysed by nicotinate-nucleotide adenylyltransferase: I5776_07840.
- Deoxycytidine <=> Deoxyuridine. Deoxycytidine + H2O <=> Deoxyuridine + Ammonia (R02485, EC 3.5.4.5). Catalysed by cytidine deaminase: I5776_08020.
- Deoxyuridine <=> dUMP. ATP + Deoxyuridine <=> ADP + dUMP (R02099, EC 2.7.1.21). Catalysed by thymidine kinase: I5776_20045.
- Deoxyuridine <=> Uracil. Deoxyuridine + Orthophosphate <=> Uracil + 2-Deoxy-D-ribose 1-phosphate (R02484, EC 2.4.2.2, 2.4.2.1). Catalysed by pyrimidine-nucleoside phosphorylase: I5776_08820; purine-nucleoside phosphorylase: I5776_08815; purine-nucleoside phosphorylase: deoD.
- Mannitol <=> D-Mannitol 1-phosphate. Protein N(pi)-phospho-L-histidine + Mannitol <=> Protein histidine + D-Mannitol 1-phosphate (R02704, EC 2.7.1.197). Catalysed by mannitol PTS system EIICBA or EIICB component: I5776_17465.
- beta-D-Fructose 6-phosphate <=> alpha-D-Glucose 6-phosphate. alpha-D-Glucose 6-phosphate <=> beta-D-Fructose 6-phosphate (R02740, EC 5.3.1.9). Catalysed by glucose-6-phosphate isomerase: I5776_06260.
- 2-Deoxy-D-ribose 1-phosphate <=> 2-Deoxy-D-ribose 5-phosphate (R02749, EC 5.4.2.7). Catalysed by phosphopentomutase: deoB.
- 2-Deoxy-D-ribose 5-phosphate <=> D-Glyceraldehyde 3-phosphate. 2-Deoxy-D-ribose 5-phosphate <=> D-Glyceraldehyde 3-phosphate + Acetaldehyde (R01066, EC 4.1.2.4). Catalysed by deoxyribose-phosphate aldolase: deoC (I5776_07955).
- 2-Deoxy-D-ribose 5-phosphate <=> Deoxyribose. 2-Deoxy-D-ribose 5-phosphate + ADP <=> Deoxyribose + ATP (R02750, EC 2.7.1.15). Catalysed by ribokinase: rbsK.
- 3-Oxoacyl-[acyl-carrier protein] <=> (3R)-3-Hydroxyacyl-[acyl-carrier protein]. (3R)-3-Hydroxyacyl-[acyl-carrier protein] + NADP+ <=> 3-Oxoacyl-[acyl-carrier protein] + NADPH + H+ (R02767, EC 1.1.1.100). Catalysed by 3-oxoacyl-[acyl-carrier protein] reductase: I5776_04085, I5776_04820, I5776_10515, I5776_12365, fabG, I5776_13675, I5776_15020, I5776_16320.
- (3R)-3-Hydroxyacyl-[acyl-carrier protein] <=> trans-2,3-Dehydroacyl-[acyl-carrier protein]. (3R)-3-Hydroxyacyl-[acyl-carrier protein] <=> trans-2,3-Dehydroacyl-[acyl-carrier protein] + H2O (R10208, EC 4.2.1.59). Catalysed by 3-hydroxyacyl-[acyl-carrier-protein] dehydratase: fabZ.
- UDP-N-acetylmuramoyl-L-alanine <=> UDP-N-acetylmuramoyl-L-alanyl-D-glutamate. ATP + UDP-N-acetylmuramoyl-L-alanine + D-Glutamate <=> ADP + Orthophosphate + UDP-N-acetylmuramoyl-L-alanyl-D-glutamate (R02783, EC 6.3.2.9). Catalysed by UDP-N-acetylmuramoylalanine--D-glutamate ligase: I5776_13185.
- UDP-N-acetylmuramoyl-L-alanyl-gamma-D-glutamyl-L-lysine <=> UDPMurNAc(oyl-L-Ala-D-gamma-Glu-L-Lys-D-Ala-D-Ala). ATP + UDP-N-acetylmuramoyl-L-alanyl-gamma-D-glutamyl-L-lysine + D-Alanyl-D-alanine <=> ADP + Orthophosphate + UDPMurNAc(oyl-L-Ala-D-gamma-Glu-L-Lys-D-Ala-D-Ala) (R04573, EC 6.3.2.10). Catalysed by UDP-N-acetylmuramoyl-tripeptide--D-alanyl-D-alanine ligase: I5776_19740.
- UDPMurNAc(oyl-L-Ala-D-gamma-Glu-L-Lys-D-Ala-D-Ala) <=> MurAc(oyl-L-Ala-D-gamma-Glu-L-Lys-D-Ala-D-Ala)-diphospho-undecaprenol. UDPMurNAc(oyl-L-Ala-D-gamma-Glu-L-Lys-D-Ala-D-Ala) + di-trans,poly-cis-Undecaprenyl phosphate <=> UMP + MurAc(oyl-L-Ala-D-gamma-Glu-L-Lys-D-Ala-D-Ala)-diphospho-undecaprenol (R05629, EC 2.7.8.13). Catalysed by phospho-N-acetylmuramoyl-pentapeptide-transferase: I5776_13190.
- MurAc(oyl-L-Ala-D-gamma-Glu-L-Lys-D-Ala-D-Ala)-diphospho-undecaprenol <=> Undecaprenyl-diphospho-N-acetylmuramoyl-(N-acetylglucosamine)-L-alanyl-gamma-D-glutamyl-L-lysyl-D-alanyl-D-alanine. MurAc(oyl-L-Ala-D-gamma-Glu-L-Lys-D-Ala-D-Ala)-diphospho-undecaprenol + UDP-N-acetyl-alpha-D-glucosamine <=> Undecaprenyl-diphospho-N-acetylmuramoyl-(N-acetylglucosamine)-L-alanyl-gamma-D-glutamyl-L-lysyl-D-alanyl-D-alanine + UDP (R05662, EC 2.4.1.227). Catalysed by UDP-N-acetylglucosamine--N-acetylmuramyl-(pentapeptide) pyrophosphoryl-undecaprenol N-acetylglucosamine transferase: I5776_16575.
- XTP <=> Xanthosine 5'-phosphate. XTP + H2O <=> Xanthosine 5'-phosphate + Diphosphate (R02720, EC 3.6.1.66). Catalysed by XTP/dITP diphosphohydrolase: I5776_07215.
- Pantetheine <=> Pantetheine 4'-phosphate. ATP + Pantetheine <=> ADP + Pantetheine 4'-phosphate (R02971, EC 2.7.1.33). Catalysed by type III pantothenate kinase: I5776_00400.
- UDP-N-acetylmuramoyl-L-alanine <=> UDP-N-acetylmuramate. ATP + UDP-N-acetylmuramate + L-Alanine <=> ADP + Orthophosphate + UDP-N-acetylmuramoyl-L-alanine (R03193, EC 6.3.2.8). Catalysed by UDP-N-acetylmuramate--alanine ligase: I5776_06685.
- 4-Trimethylammoniobutanal <=> 4-Trimethylammoniobutanoate. 4-Trimethylammoniobutanal + NAD+ + H2O <=> 4-Trimethylammoniobutanoate + NADH + H+ (R03283, EC 1.2.1.3). Catalysed by aldehyde dehydrogenase (NAD+): I5776_09835, I5776_14835.
- 3-Hydroxyphenylacetate <=> 3,4-Dihydroxyphenylacetate. 3-Hydroxyphenylacetate + Oxygen + NADH + H+ <=> 3,4-Dihydroxyphenylacetate + NAD+ + H2O (R03299, EC 1.14.14.9). Catalysed by 4-hydroxyphenylacetate 3-monooxygenase: hpaB; FAD reductase [NAD(P)H]: I5776_05115.
- 2-Carboxy-2,5-dihydro-5-oxofuran-2-acetate <=> 2-Oxo-2,3-dihydrofuran-5-acetate. 2-Carboxy-2,5-dihydro-5-oxofuran-2-acetate <=> 2-Oxo-2,3-dihydrofuran-5-acetate + CO2 (R03470, EC 4.1.1.44). Catalysed by 4-carboxymuconolactone decarboxylase: I5776_05460.
- 2',3'-Cyclic AMP <=> 3'-AMP. 2',3'-Cyclic AMP + H2O <=> 3'-AMP (R03537, EC 3.1.4.16). Catalysed by 2',3'-cyclic-nucleotide 2'-phosphodiesterase / 3'-nucleotidase: I5776_04620, I5776_20380; 2',3'-cyclic-nucleotide 2'-phosphodiesterase: I5776_12325.
- 3'-AMP <=> Adenosine. 3'-AMP + H2O <=> Adenosine + Orthophosphate (R01562, EC 3.1.3.6). Catalysed by 2',3'-cyclic-nucleotide 2'-phosphodiesterase / 3'-nucleotidase: I5776_04620, I5776_20380.
- 2',3'-Cyclic UMP <=> 3'-UMP. 2',3'-Cyclic UMP + H2O <=> 3'-UMP (R03538, EC 3.1.4.16). Catalysed by 2',3'-cyclic-nucleotide 2'-phosphodiesterase / 3'-nucleotidase: I5776_04620, I5776_20380; 2',3'-cyclic-nucleotide 2'-phosphodiesterase: I5776_12325.
- 3'-UMP <=> Uridine. 3'-UMP + H2O <=> Uridine + Orthophosphate (R01877, EC 3.1.3.6). Catalysed by 2',3'-cyclic-nucleotide 2'-phosphodiesterase / 3'-nucleotidase: I5776_04620, I5776_20380.
- Carbamate <=> Carbamoyl phosphate. ATP + Carbamate <=> ADP + Carbamoyl phosphate (R01395, EC 6.3.5.5). Catalysed by carbamoyl-phosphate synthase large subunit: carB; carbamoyl-phosphate synthase small subunit: I5776_11990, carA.
- D-Allose 6-phosphate <=> D-Allulose 6-phosphate (R09030, EC 5.3.1.6). Catalysed by ribose 5-phosphate isomerase B: rpiB.
- L-Selenocysteine <=> L-Alanine + Hydrogen selenide. L-Selenocysteine + Reduced acceptor <=> Hydrogen selenide + L-Alanine + Acceptor (R03599, EC 4.4.1.16). Catalysed by cysteine desulfurase / selenocysteine lyase: I5776_06055.
- Hydrogen selenide <=> Selenophosphoric acid. ATP + Hydrogen selenide + H2O <=> AMP + Selenophosphoric acid + Orthophosphate (R03595, EC 2.7.9.3). Catalysed by selenide, water dikinase: selD (I5776_10650).
- Selenophosphoric acid <=> L-Selenocysteinyl-tRNA(Sec). L-Seryl-tRNA(Sec) + Selenophosphoric acid <=> L-Selenocysteinyl-tRNA(Sec) + Orthophosphate (R08219, EC 2.9.1.1). Catalysed by L-seryl-tRNA(Ser) seleniumtransferase: I5776_03945.
- Glutaminyl-tRNA <=> L-Glutamine. ATP + L-Glutamine + tRNA(Gln) <=> AMP + Diphosphate + Glutaminyl-tRNA (R03652, EC 6.1.1.18). Catalysed by glutaminyl-tRNA synthetase: I5776_09490.
- Phylloquinone <=> Phylloquinol. Phylloquinone + NADH + H+ <=> Phylloquinol + NAD+ (R03816, EC 1.6.5.2). Catalysed by NAD(P)H dehydrogenase (quinone): I5776_03640, wrbA.
- Glutaminyl-tRNA <=> L-Glutamyl-tRNA(Gln). Glutaminyl-tRNA + L-Glutamate + Orthophosphate + ADP <=> L-Glutamyl-tRNA(Gln) + L-Glutamine + ATP + H2O (R03905, EC 6.3.5.7). Catalysed by aspartyl-tRNA(Asn)/glutamyl-tRNA(Gln) amidotransferase subunit A: gatA (I5776_19260); aspartyl-tRNA(Asn)/glutamyl-tRNA(Gln) amidotransferase subunit B: gatB (I5776_19255); aspartyl-tRNA(Asn)/glutamyl-tRNA(Gln) amidotransferase subunit C: gatC (I5776_19265).
- L-Glutamyl-tRNA(Gln) <=> L-Glutamate. ATP + L-Glutamate + tRNA(Gln) <=> AMP + Diphosphate + L-Glutamyl-tRNA(Gln) (R03651, EC 6.1.1.24). Catalysed by nondiscriminating glutamyl-tRNA synthetase: I5776_00560.
- 2',3'-Cyclic CMP <=> 3'-CMP. 2',3'-Cyclic CMP + H2O <=> 3'-CMP (R03929, EC 3.1.4.16). Catalysed by 2',3'-cyclic-nucleotide 2'-phosphodiesterase / 3'-nucleotidase: I5776_04620, I5776_20380; 2',3'-cyclic-nucleotide 2'-phosphodiesterase: I5776_12325.
- 3'-CMP <=> Cytidine. 3'-CMP + H2O <=> Cytidine + Orthophosphate (R02370, EC 3.1.3.6). Catalysed by 2',3'-cyclic-nucleotide 2'-phosphodiesterase / 3'-nucleotidase: I5776_04620, I5776_20380.
- 3-Hydroxyisovaleryl-CoA <=> 3-Methylcrotonyl-CoA. 3-Hydroxyisovaleryl-CoA <=> 3-Methylcrotonyl-CoA + H2O (R04137, EC 4.2.1.17). Catalysed by enoyl-CoA hydratase: I5776_15120.
- (2S,3S)-3-Hydroxy-2-methylbutanoyl-CoA <=> 2-Methylbut-2-enoyl-CoA. (2S,3S)-3-Hydroxy-2-methylbutanoyl-CoA <=> 2-Methylbut-2-enoyl-CoA + H2O (R04204, EC 4.2.1.17). Catalysed by enoyl-CoA hydratase: I5776_15120.
- 2-Methylbut-2-enoyl-CoA <=> (S)-2-Methylbutanoyl-CoA. (S)-2-Methylbutanoyl-CoA + Acceptor <=> 2-Methylbut-2-enoyl-CoA + Reduced acceptor (R03172, EC 1.3.8.1, 1.3.8.7). Catalysed by butyryl-CoA dehydrogenase: I5776_20110; acyl-CoA dehydrogenase: I5776_02025.
- 5-Hydroxyindoleacetaldehyde <=> 5-Hydroxyindoleacetate. 5-Hydroxyindoleacetaldehyde + NAD+ + H2O <=> 5-Hydroxyindoleacetate + H+ + NADH (R04903, EC 1.2.1.3). Catalysed by aldehyde dehydrogenase (NAD+): I5776_09835, I5776_14835.
- L-Selenocystathionine <=> Selenohomocysteine. L-Selenocystathionine + H2O <=> Selenohomocysteine + Ammonia + Pyruvate (R04941, EC 4.4.1.13). Catalysed by cysteine-S-conjugate beta-lyase: I5776_03315, I5776_20345.
- L-Selenomethionine <=> Methaneselenol. L-Selenomethionine + H2O <=> Methaneselenol + Ammonia + 2-Oxobutanoate (R04770, EC 4.4.1.11). Catalysed by methionine-gamma-lyase: megL.
- L-Selenomethionine <=> Selenomethionyl-tRNA(Met). ATP + L-Selenomethionine + tRNA(Met) <=> AMP + Diphosphate + Selenomethionyl-tRNA(Met) (R04773, EC 6.1.1.10). Catalysed by methionyl-tRNA synthetase: metG (I5776_00225).
- 2',3'-Cyclic GMP <=> Guanosine 3'-phosphate. 2',3'-Cyclic GMP + H2O <=> Guanosine 3'-phosphate (R05135, EC 3.1.4.16). Catalysed by 2',3'-cyclic-nucleotide 2'-phosphodiesterase / 3'-nucleotidase: I5776_04620, I5776_20380; 2',3'-cyclic-nucleotide 2'-phosphodiesterase: I5776_12325.
- Guanosine 3'-phosphate <=> Guanosine. Guanosine 3'-phosphate + H2O <=> Guanosine + Orthophosphate (R02148, EC 3.1.3.6). Catalysed by 2',3'-cyclic-nucleotide 2'-phosphodiesterase / 3'-nucleotidase: I5776_04620, I5776_20380.
- Ethanol <=> Acetaldehyde. Ethanol + 2 Ferricytochrome c <=> 2 Ferrocytochrome c + Acetaldehyde + 2 H+ (R05198, EC 1.1.2.8). Catalysed by alcohol dehydrogenase (cytochrome c): I5776_05535, I5776_10820.
- trans-3-Chloroacrylic acid <=> trans-3-Chloroallyl aldehyde. trans-3-Chloroallyl aldehyde + H2O <=> trans-3-Chloroacrylic acid + 2 H+ (R05237, EC 1.2.1.3). Catalysed by aldehyde dehydrogenase (NAD+): I5776_09835, I5776_14835.
- trans-3-Chloroallyl aldehyde <=> trans-3-Chloro-2-propene-1-ol. trans-3-Chloro-2-propene-1-ol + NAD+ <=> trans-3-Chloroallyl aldehyde + NADH + H+ (R05233, EC 1.1.1.1). Catalysed by alcohol dehydrogenase: I5776_15375; S-(hydroxymethyl)glutathione dehydrogenase / alcohol dehydrogenase: I5776_03150; alcohol dehydrogenase, propanol-preferring: I5776_15005.
- cis-3-Chloroacrylic acid <=> cis-3-Chloroallyl aldehyde. cis-3-Chloroallyl aldehyde + H2O <=> cis-3-Chloroacrylic acid + 2 H+ (R05238, EC 1.2.1.3). Catalysed by aldehyde dehydrogenase (NAD+): I5776_09835, I5776_14835.
- cis-3-Chloroallyl aldehyde <=> cis-3-Chloro-2-propene-1-ol. cis-3-Chloro-2-propene-1-ol + NAD+ <=> cis-3-Chloroallyl aldehyde + NADH + H+ (R05234, EC 1.1.1.1). Catalysed by alcohol dehydrogenase: I5776_15375; S-(hydroxymethyl)glutathione dehydrogenase / alcohol dehydrogenase: I5776_03150; alcohol dehydrogenase, propanol-preferring: I5776_15005.
- Chloroacetic acid <=> Chloroacetaldehyde. Chloroacetaldehyde + NAD+ + H2O <=> Chloroacetic acid + NADH + H+ (R05286, EC 1.2.1.3). Catalysed by aldehyde dehydrogenase (NAD+): I5776_09835, I5776_14835.
- Chloroacetaldehyde <=> 2-Chloroethanol. 2-Chloroethanol + 2 Ferricytochrome c <=> Chloroacetaldehyde + 2 Ferrocytochrome c + 2 H+ (R05285, EC 1.1.2.8). Catalysed by alcohol dehydrogenase (cytochrome c): I5776_05535, I5776_10820.
- Chloroacetic acid <=> Glycolate. Chloroacetic acid + H2O <=> Glycolate + Hydrochloric acid (R05287, EC 3.8.1.2). Catalysed by 2-haloacid dehalogenase: I5776_05435.
- 4-Chlorocatechol <=> 5-Chloro-2-hydroxymuconic semialdehyde. 4-Chlorocatechol + Oxygen <=> 5-Chloro-2-hydroxymuconic semialdehyde (R05406, EC 1.13.11.2). Catalysed by catechol 2,3-dioxygenase: I5776_03065.
- L-Allothreonine <=> Glycine. L-Allothreonine <=> Glycine + Acetaldehyde (R06171, EC 4.1.2.48). Catalysed by threonine aldolase: I5776_18720.
- (R)-Lipoate <=> Lipoyl-AMP. ATP + (R)-Lipoate <=> Diphosphate + Lipoyl-AMP (R07770, EC 6.3.1.20). Catalysed by lipoate---protein ligase: I5776_14490.
- FADH2 <=> FAD. FAD + NADPH + H+ <=> FADH2 + NADP+ (R09520, EC 1.5.1.45). Catalysed by FAD reductase [NAD(P)H]: I5776_05115.
- FADH2 <=> FAD. FADH2 + NAD+ <=> FAD + NADH + H+ (R09748, EC 1.5.1.45). Catalysed by FAD reductase [NAD(P)H]: I5776_05115.
- (S)-2-Aminobutanoate <=> 2-Oxobutanoate. (S)-2-Aminobutanoate + 2-Oxoglutarate <=> 2-Oxobutanoate + L-Glutamate (R10991, EC 2.6.1.42). Catalysed by branched-chain amino acid aminotransferase: ilvE, I5776_17255.
- (R)-Lipoate <=> Enzyme N6-(lipoyl)lysine. ATP + (R)-Lipoate + [Lipoyl-carrier protein]-L-lysine <=> Protein N6-(lipoyl)lysine + AMP + Diphosphate (R11143, EC 6.3.1.20). Catalysed by lipoate---protein ligase: I5776_14490.
- Isomaltose <=> D-Glucose. Isomaltose + H2O <=> alpha-D-Glucose + D-Glucose (R01718, EC 3.2.1.10). Catalysed by oligo-1,6-glucosidase: I5776_05800.
- Acyl-[acyl-carrier protein] <=> Acyl phosphate. Acyl-[acyl-carrier protein] + Orthophosphate <=> Acyl phosphate + Acyl-carrier protein (R12240, EC 2.3.1.274). Catalysed by phosphate acyltransferase: plsX (I5776_12905).
- (R)-Lipoate <=> Lipoylprotein. ATP + (R)-Lipoate + Glycine cleavage system H <=> Lipoylprotein + AMP + Diphosphate (R12433, EC 6.3.1.20). Catalysed by lipoate---protein ligase: I5776_14490.
- Dihydrolipoate <=> Dihydrolipoyl-AMP. ATP + Dihydrolipoate <=> Dihydrolipoyl-AMP + Diphosphate (R12434). Catalysed by lipoate---protein ligase: I5776_14490.
- Acyl-[acyl-carrier protein] + Malonyl-[acyl-carrier protein] <=> 3-Oxoacyl-[acyl-carrier protein] + CO2 + Acyl-carrier protein (R02768, EC 2.3.1.179). Catalysed by 3-oxoacyl-[acyl-carrier-protein] synthase II: fabF, I5776_12020.

Other genes on the map
- I5776_03735: nuclear transport factor 2 family protein [K01822; EC 5.3.3.1]
- atpB (I5776_19960): F-type H+-transporting ATPase subunit a [K02108]
- atpF (I5776_19950): F-type H+-transporting ATPase subunit b [K02109]
- atpE (I5776_19955): F-type H+-transporting ATPase subunit c [K02110]
- atpA (I5776_19940): F0F1 ATP synthase subunit alpha [K02111; EC 7.1.2.2, 7.2.2.1]
- atpD (I5776_19930): F0F1 ATP synthase subunit beta [K02112; EC 7.1.2.2, 7.2.2.1]
- I5776_19925: F0F1 ATP synthase subunit epsilon [K02114]
- I5776_09375: b(o\/a)3-type cytochrome-c oxidase subunit 1 [K02274; EC 7.1.1.9]
- ctaD (I5776_13385): cytochrome c oxidase subunit I [K02274; EC 7.1.1.9]
- I5776_09380: cytochrome c oxidase subunit II [K02275; EC 7.1.1.9]
- coxB (I5776_13390): cytochrome c oxidase subunit II [K02275; EC 7.1.1.9]
- I5776_13380: cytochrome (ubi)quinol oxidase subunit III [K02276; EC 7.1.1.9]
- ctaF (I5776_13375): cytochrome c oxidase subunit IVB [K02277; EC 7.1.1.9]
- nagB (I5776_03180): glucosamine-6-phosphate deaminase [K02564; EC 3.5.99.6]
- I5776_06160: NAD(P)\/FAD-dependent oxidoreductase [K03885; EC 1.6.5.9]
- I5776_17655: NAD(P)\/FAD-dependent oxidoreductase [K03885; EC 1.6.5.9]
- I5776_09175: ubiquinol-cytochrome c reductase iron-sulfur subunit [K03886; EC 7.1.1.8]
- I5776_09180: cytochrome b6 [K03887; EC 7.1.1.8]
- I5776_09185: c-type cytochrome [K03888; EC 7.1.1.8]
- I5776_09290: PBP1A family penicillin-binding protein [K05366; EC 2.4.99.28, 3.4.16.4]
- I5776_00080: D-alanyl-D-alanine carboxypeptidase [K07258; EC 3.4.16.4]
- I5776_01845: D-alanyl-D-alanine carboxypeptidase [K07258; EC 3.4.16.4]
- I5776_08825: D-alanyl-D-alanine carboxypeptidase [K07258; EC 3.4.16.4]
- I5776_08890: D-alanyl-D-alanine carboxypeptidase [K07258; EC 3.4.16.4]
- I5776_09865: D-alanyl-D-alanine carboxypeptidase [K07258; EC 3.4.16.4]
- dacB (I5776_18115): D-alanyl-D-alanine carboxypeptidase\/D-alanyl-D-alanine-endopeptidase [K07259; EC 3.4.16.4, 3.4.21.-]
- I5776_01940: M15 family metallopeptidase [K07260; EC 3.4.17.14]
- I5776_09605: M15 family metallopeptidase [K07260; EC 3.4.17.14]
- vanY (I5776_16860): VanY-A\/VanY-F\/VanY-M family D-Ala-D-Ala carboxypeptidase [K07260; EC 3.4.17.14]
- I5776_13205: stage V sporulation protein D [K08384]
- I5776_10845: pyridoxal phosphate-dependent aminotransferase [K08969; EC 2.6.1.117]
- I5776_14795: penicillin-binding protein 1A [K12555; EC 2.4.99.28, 3.4.16.4]
- I5776_11195: penicillin-binding protein [K18149]
- I5776_20165: penicillin-binding protein [K21464; EC 2.4.99.28, 3.4.16.4]
- I5776_14375: fumarylacetoacetate hydrolase family protein [K29029; EC 5.3.2.2]

Modules complete in this genome
- Lysine biosynthesis, DAP aminotransferase pathway, aspartate => lysine (M00527)
- Valine/isoleucine biosynthesis, pyruvate => valine / 2-oxobutanoate => isoleucine (M00019)
- Cysteine biosynthesis, serine => cysteine (M00021)
- Shikimate pathway, phosphoenolpyruvate + erythrose-4P => chorismate (M00022)
- Tryptophan biosynthesis, chorismate => tryptophan (M00023)
- Riboflavin biosynthesis, plants and bacteria, GTP => riboflavin/FMN/FAD (M00125)
- Tetrahydrofolate biosynthesis, GTP => THF (M00126)
- Ornithine biosynthesis, glutamate => ornithine (M00028)
- De novo purine biosynthesis, PRPP + glutamine => IMP (M00048)
- Adenine ribonucleotide biosynthesis, IMP => ADP,ATP (M00049)
- Guanine ribonucleotide biosynthesis, IMP => GDP,GTP (M00050)
- Pyrimidine ribonucleotide biosynthesis, UMP => UDP/UTP,CDP/CTP (M00052)
- Deoxyribonucleotide biosynthesis, ADP/GDP/CDP/UDP => dATP/dGTP/dCTP/dUTP (M00053)
- beta-Oxidation, acyl-CoA synthesis (M00086)
- Polyamine biosynthesis, arginine => agmatine => putrescine => spermidine (M00133)
- C1-unit interconversion, prokaryotes (M00140)
- Histidine degradation, histidine => N-formiminoglutamate => glutamate (M00045)
- Citrate cycle, first carbon oxidation, oxaloacetate => 2-oxoglutarate (M00010)
- Citrate cycle, second carbon oxidation, 2-oxoglutarate => oxaloacetate (M00011)
- Glyoxylate cycle (M00012)
- Glycolysis, core module involving three-carbon compounds (M00002)
- Gluconeogenesis, oxaloacetate => fructose-6P (M00003)
- Pentose phosphate pathway (Pentose phosphate cycle) (M00004)
- PRPP biosynthesis, ribose-5P => PRPP (M00005)
- Pentose phosphate pathway, oxidative phase, glucose-6P => ribulose-5P (M00006)
- Glycolysis (Embden-Meyerhof pathway), glucose => pyruvate (M00001)
- NAD biosynthesis, aspartate => quinolinate => NAD (M00115)
- Menaquinone biosynthesis, chorismate (+ polyprenyl-PP) => menaquinol (M00116)
- Pantothenate biosynthesis, valine/L-aspartate => pantothenate (M00119)
- Lysine biosynthesis, acetyl-DAP pathway, aspartate => lysine (M00525)
- Pentose phosphate pathway, non-oxidative phase, fructose-6P => ribose-5P (M00007)
- Threonine biosynthesis, aspartate => homoserine => threonine (M00018)
- Coenzyme A biosynthesis, pantothenate => CoA (M00120)
- Cytochrome bc1 complex respiratory unit (M00151)
- Cytochrome c oxidase, prokaryotes (M00155)
- UDP-Glc biosynthesis, Glc => UDP-Glc (M00549)
- Glycine cleavage system (M00621)
- Cytochrome aa3-600 menaquinol oxidase (M00416)
- F-type ATPase, prokaryotes and chloroplasts (M00157)
- Phosphate acetyltransferase-acetate kinase pathway, acetyl-CoA => acetate (M00579)
- Leucine biosynthesis, 2-oxoisovalerate => 2-oxoisocaproate (M00432)
- Fatty acid biosynthesis, elongation (M00083)
- Pyruvate oxidation, pyruvate => acetyl-CoA (M00307)
- beta-Oxidation (M00087)
- Phosphatidylethanolamine (PE) biosynthesis, PA => PS => PE (M00093)
- Arginine biosynthesis, ornithine => arginine (M00844)
- Lipoic acid biosynthesis, animals and bacteria, octanoyl-ACP => dihydrolipoyl-H => dihydrolipoyl-E2 (M00883)
- Molybdenum cofactor biosynthesis, GTP => molybdenum cofactor (M00880)
- Pyrimidine deoxyribonucleotide biosynthesis, UDP => dTTP (M00938)
- Proline degradation, proline => glutamate (M00970)
- Proline metabolism (M00972)
- Heme biosynthesis, bacteria, glutamyl-tRNA => coproporphyrin III => heme (M00926)
- UDP-GlcNAc biosynthesis, prokaryotes, Fru-6P => UDP-GlcNAc (M00909)
- Pyridoxal phosphate biosynthesis, R5P + glyceraldehyde-3P + glutamine => pyridoxal-P (M00916)
- Thiamine salvage pathway, HMP/HET => TMP (M00899)
- UDP-MurNAc biosynthesis, Fru-6P => UDP-MurNAc (M00995)

Related pathways
- Glycolysis / Gluconeogenesis; Citrate cycle (TCA cycle); Pentose phosphate pathway; Pentose and glucuronate interconversions; Fructose and mannose metabolism; Galactose metabolism; Ascorbate and aldarate metabolism; Fatty acid biosynthesis; Fatty acid degradation; Mycolic acid biosynthesis; Ubiquinone and other terpenoid-quinone biosynthesis; Oxidative phosphorylation; Arginine biosynthesis; Purine metabolism; Pyrimidine metabolism; Alanine, aspartate and glutamate metabolism; Glycine, serine and threonine metabolism; Monobactam biosynthesis; Cysteine and methionine metabolism; Valine, leucine and isoleucine degradation; Valine, leucine and isoleucine biosynthesis; Lysine biosynthesis; Lysine degradation; Penicillin and cephalosporin biosynthesis; Arginine and proline metabolism; Histidine metabolism; Tyrosine metabolism; Phenylalanine metabolism; Chlorocyclohexane and chlorobenzene degradation; Benzoate degradation; Tryptophan metabolism; Phenylalanine, tyrosine and tryptophan biosynthesis; Novobiocin biosynthesis; beta-Alanine metabolism; Taurine and hypotaurine metabolism; Selenocompound metabolism; Cyanoamino acid metabolism; D-Amino acid metabolism; Glutathione metabolism; Starch and sucrose metabolism; Amino sugar and nucleotide sugar metabolism; Streptomycin biosynthesis; O-Antigen nucleotide sugar biosynthesis; O-Antigen repeat unit biosynthesis; Exopolysaccharide biosynthesis; Peptidoglycan biosynthesis; Teichoic acid biosynthesis; Glycerolipid metabolism; Inositol phosphate metabolism; Glycerophospholipid metabolism; Ether lipid metabolism; alpha-Linolenic acid metabolism; Pyruvate metabolism; Xylene degradation; Chloroalkane and chloroalkene degradation; Naphthalene degradation; Aminobenzoate degradation; Glyoxylate and dicarboxylate metabolism; Propanoate metabolism; Styrene degradation; Butanoate metabolism; C5-Branched dibasic acid metabolism; One carbon pool by folate; Methane metabolism; Carbon fixation by Calvin cycle; Other carbon fixation pathways; Thiamine metabolism; Riboflavin metabolism; Vitamin B6 metabolism; Nicotinate and nicotinamide metabolism; Pantothenate and CoA biosynthesis; Biotin metabolism; Lipoic acid metabolism; Folate biosynthesis; Porphyrin metabolism; Terpenoid backbone biosynthesis; Pinene, camphor and geraniol degradation; Nitrogen metabolism; Sulfur metabolism; Steroid degradation
